A KEGG organism pathway
Organism: Microbacterium sediminis (Prokaryotes > Bacteria > Actinomycetota > Microbacterium) (part 3 of 6)
Genes are placed on KEGG's reference pathway by orthology. The organism may not use every step.

[Reaction sequence 39 (genes listed for only part of it)]
1) D-Glyceraldehyde 3-phosphate + Pyruvate <=> 1-Deoxy-D-xylulose 5-phosphate. Pyruvate + D-Glyceraldehyde 3-phosphate <=> 1-Deoxy-D-xylulose 5-phosphate + CO2 (R05636, EC 2.2.1.7). Catalysed by 1-deoxy-D-xylulose-5-phosphate synthase: dxs (E3O41_08365).
2) 1-Deoxy-D-xylulose 5-phosphate <=> 2-C-Methyl-D-erythritol 4-phosphate. 2-C-Methyl-D-erythritol 4-phosphate + NADP+ <=> 1-Deoxy-D-xylulose 5-phosphate + NADPH + H+ (R05688, EC 1.1.1.267). Catalysed by 1-deoxy-D-xylulose-5-phosphate reductoisomerase: E3O41_04085.
3) 2-C-Methyl-D-erythritol 4-phosphate <=> 4-(Cytidine 5'-diphospho)-2-C-methyl-D-erythritol. 2-C-Methyl-D-erythritol 4-phosphate + CTP <=> 4-(Cytidine 5'-diphospho)-2-C-methyl-D-erythritol + Diphosphate (R05633, EC 2.7.7.60). Catalysed by 2-C-methyl-D-erythritol 4-phosphate cytidylyltransferase / 2-C-methyl-D-erythritol 2,4-cyclodiphosphate synthase: E3O41_10235.
4) 4-(Cytidine 5'-diphospho)-2-C-methyl-D-erythritol <=> 2-Phospho-4-(cytidine 5'-diphospho)-2-C-methyl-D-erythritol. 4-(Cytidine 5'-diphospho)-2-C-methyl-D-erythritol + ATP <=> 2-Phospho-4-(cytidine 5'-diphospho)-2-C-methyl-D-erythritol + ADP (R05634, EC 2.7.1.148). Catalysed by 4-diphosphocytidyl-2-C-methyl-D-erythritol kinase: E3O41_04570.
5) 2-Phospho-4-(cytidine 5'-diphospho)-2-C-methyl-D-erythritol <=> 2-C-Methyl-D-erythritol 2,4-cyclodiphosphate. 2-Phospho-4-(cytidine 5'-diphospho)-2-C-methyl-D-erythritol <=> 2-C-Methyl-D-erythritol 2,4-cyclodiphosphate + CMP (R05637, EC 4.6.1.12). Catalysed by 2-C-methyl-D-erythritol 4-phosphate cytidylyltransferase / 2-C-methyl-D-erythritol 2,4-cyclodiphosphate synthase: E3O41_10235.
6) 2-C-Methyl-D-erythritol 2,4-cyclodiphosphate <=> 1-Hydroxy-2-methyl-2-butenyl 4-diphosphate. 2-C-Methyl-D-erythritol 2,4-cyclodiphosphate + 2 Reduced ferredoxin <=> 1-Hydroxy-2-methyl-2-butenyl 4-diphosphate + H2O + 2 Oxidized ferredoxin (R08689, EC 1.17.7.1). Catalysed by (E)-4-hydroxy-3-methylbut-2-enyl-diphosphate synthase: ispG (E3O41_04105). Alternatively: 1-Hydroxy-2-methyl-2-butenyl 4-diphosphate + H2O + Oxidized flavodoxin <=> 2-C-Methyl-D-erythritol 2,4-cyclodiphosphate + Reduced flavodoxin (R10859, EC 1.17.7.3). Catalysed by (E)-4-hydroxy-3-methylbut-2-enyl-diphosphate synthase: ispG.
7) 1-Hydroxy-2-methyl-2-butenyl 4-diphosphate <=> Isopentenyl diphosphate. 1-Hydroxy-2-methyl-2-butenyl 4-diphosphate + 2 Reduced ferredoxin + 2 H+ <=> Isopentenyl diphosphate + 2 Oxidized ferredoxin + H2O (R05884, EC 1.17.7.4). Catalysed by 4-hydroxy-3-methylbut-2-en-1-yl diphosphate reductase: E3O41_05300.
8) Isopentenyl diphosphate <=> Dimethylallyl diphosphate. Reaction R01123. No gene is listed for this step.

[Reaction sequence 40 (genes listed for only part of it)]
1) L-Glutamyl-tRNA(Glu) <=> (S)-4-Amino-5-oxopentanoate. Reaction R04109 (E3O41_12615), as in step 1 of reaction sequence 11.
2) (S)-4-Amino-5-oxopentanoate <=> 5-Aminolevulinate. Reaction R02272 (E3O41_12555), as in step 2 of reaction sequence 11.
3) 5-Aminolevulinate <=> Porphobilinogen. Reaction R00036 (hemB), as in step 3 of reaction sequence 11.
4) Porphobilinogen <=> Hydroxymethylbilane. Reaction R00084 (hemC), as in step 4 of reaction sequence 11.
5) Hydroxymethylbilane <=> Uroporphyrinogen III. Reaction R03165 (E3O41_07635, E3O41_12575), as in step 5 of reaction sequence 11.
6) Uroporphyrinogen III <=> Coproporphyrinogen III. Reaction R03197 (hemE), as in step 7 of reaction sequence 37.
7) Coproporphyrinogen III <=> Coproporphyrin III. Coproporphyrinogen III + 3 Oxygen <=> Coproporphyrin III + 3 Hydrogen peroxide (R04178, EC 1.3.3.15). Catalysed by protoporphyrinogen/coproporphyrinogen III oxidase: E3O41_12605.
8) Coproporphyrin III <=> Fe-coproporphyrin III. Fe-coproporphyrin III + 2 H+ <=> Coproporphyrin III + Fe2+ (R11329, EC 4.99.1.9). Catalysed by protoporphyrin/coproporphyrin ferrochelatase: E3O41_06255.
9) Fe-coproporphyrin III <=> Heme. Reaction R11522. No gene is listed for this step.

[Reaction sequence 41 (genes listed for only part of it)]
1) Chorismate <=> Isochorismate (R01717, EC 5.4.4.2). Catalysed by menaquinone-specific isochorismate synthase: E3O41_10905.
2) Isochorismate <=> 2-Succinyl-5-enolpyruvyl-6-hydroxy-3-cyclohexene-1-carboxylate. Isochorismate + 2-Oxoglutarate <=> 2-Succinyl-5-enolpyruvyl-6-hydroxy-3-cyclohexene-1-carboxylate + CO2 (R08165, EC 2.2.1.9). Catalysed by 2-succinyl-5-enolpyruvyl-6-hydroxy-3-cyclohexene-1-carboxylate synthase: menD (E3O41_10920).
3) 2-Succinyl-5-enolpyruvyl-6-hydroxy-3-cyclohexene-1-carboxylate <=> (1R,6R)-6-Hydroxy-2-succinylcyclohexa-2,4-diene-1-carboxylate. Reaction R08166. No gene is listed for this step.
4) (1R,6R)-6-Hydroxy-2-succinylcyclohexa-2,4-diene-1-carboxylate <=> 2-Succinylbenzoate. 2-Succinylbenzoate + H2O <=> (1R,6R)-6-Hydroxy-2-succinylcyclohexa-2,4-diene-1-carboxylate (R04031, EC 4.2.1.113). Catalysed by o-succinylbenzoate synthase: menC (E3O41_05860), E3O41_10970.
5) 2-Succinylbenzoate <=> 2-Succinylbenzoyl-CoA. ATP + 2-Succinylbenzoate + CoA <=> AMP + Diphosphate + 2-Succinylbenzoyl-CoA (R04030, EC 6.2.1.26). Catalysed by o-succinylbenzoate---CoA ligase: E3O41_10945.
6) 2-Succinylbenzoyl-CoA <=> 1,4-Dihydroxy-2-naphthoyl-CoA. 2-Succinylbenzoyl-CoA <=> 1,4-Dihydroxy-2-naphthoyl-CoA + H2O (R07263, EC 4.1.3.36). Catalysed by naphthoate synthase: E3O41_10950.
7) 1,4-Dihydroxy-2-naphthoyl-CoA <=> 1,4-Dihydroxy-2-naphthoate. Reaction R07262. No gene is listed for this step.
8) 1,4-Dihydroxy-2-naphthoate + all-trans-Polyprenyl diphosphate <=> Demethylmenaquinol. all-trans-Polyprenyl diphosphate + 1,4-Dihydroxy-2-naphthoate <=> Demethylmenaquinol + Diphosphate + CO2 (R10757, EC 2.5.1.74). Catalysed by 1,4-dihydroxy-2-naphthoate polyprenyltransferase: E3O41_10935.
9) Demethylmenaquinol <=> Menaquinol. Demethylmenaquinol + S-Adenosyl-L-methionine <=> Menaquinol + S-Adenosyl-L-homocysteine (R09736, EC 2.1.1.163). Catalysed by demethylmenaquinone methyltransferase / 2-methoxy-6-polyprenyl-1,4-benzoquinol methylase: E3O41_10900.

[Reaction sequence 42 (genes listed for only part of it)]
1) Phosphoenolpyruvate + D-Erythrose 4-phosphate <=> 2-Dehydro-3-deoxy-D-arabino-heptonate 7-phosphate. Phosphoenolpyruvate + D-Erythrose 4-phosphate + H2O <=> 2-Dehydro-3-deoxy-D-arabino-heptonate 7-phosphate + Orthophosphate (R01826, EC 2.5.1.54). Catalysed by 3-deoxy-7-phosphoheptulonate synthase: E3O41_09035.
2) 2-Dehydro-3-deoxy-D-arabino-heptonate 7-phosphate <=> 3-Dehydroquinate. 2-Dehydro-3-deoxy-D-arabino-heptonate 7-phosphate <=> 3-Dehydroquinate + Orthophosphate (R03083, EC 4.2.3.4). Catalysed by 3-dehydroquinate synthase: E3O41_06470.
3) 3-Dehydroquinate <=> 3-Dehydroshikimate. 3-Dehydroquinate <=> 3-Dehydroshikimate + H2O (R03084, EC 4.2.1.10). Catalysed by 3-dehydroquinate dehydratase II: aroQ (E3O41_00070).
4) 3-Dehydroshikimate <=> Shikimate. Reaction R02413. No gene is listed for this step.
5) Shikimate <=> Shikimate 3-phosphate. ATP + Shikimate <=> ADP + Shikimate 3-phosphate (R02412, EC 2.7.1.71). Catalysed by shikimate kinase: E3O41_06465.
6) Shikimate 3-phosphate <=> 5-O-(1-Carboxyvinyl)-3-phosphoshikimate. Phosphoenolpyruvate + Shikimate 3-phosphate <=> Orthophosphate + 5-O-(1-Carboxyvinyl)-3-phosphoshikimate (R03460, EC 2.5.1.19). Catalysed by 3-phosphoshikimate 1-carboxyvinyltransferase: aroA (E3O41_03395).
7) 5-O-(1-Carboxyvinyl)-3-phosphoshikimate <=> Chorismate. 5-O-(1-Carboxyvinyl)-3-phosphoshikimate <=> Chorismate + Orthophosphate (R01714, EC 4.2.3.5). Catalysed by chorismate synthase: aroC (E3O41_06460).

[Reaction sequence 43]
1) L-Glutamine <=> Carbamoyl phosphate. Reaction R00575 (carB, E3O41_06505), as in step 2 of reaction sequence 17.
2) Carbamoyl phosphate <=> N-Carbamoyl-L-aspartate. Carbamoyl phosphate + L-Aspartate <=> Orthophosphate + N-Carbamoyl-L-aspartate (R01397, EC 2.1.3.2). Catalysed by aspartate carbamoyltransferase catalytic subunit: E3O41_06490.
3) N-Carbamoyl-L-aspartate <=> (S)-Dihydroorotate. (S)-Dihydroorotate + H2O <=> N-Carbamoyl-L-aspartate (R01993, EC 3.5.2.3). Catalysed by dihydroorotase: E3O41_06495.
4) (S)-Dihydroorotate <=> Orotate. (S)-Dihydroorotate + Quinone <=> Orotate + Hydroquinone (R01868, EC 1.3.5.2). Catalysed by dihydroorotate dehydrogenase: E3O41_08885.
5) Orotate + 5-Phospho-alpha-D-ribose 1-diphosphate <=> Orotidine 5'-phosphate. Orotidine 5'-phosphate + Diphosphate <=> Orotate + 5-Phospho-alpha-D-ribose 1-diphosphate (R01870, EC 2.4.2.10). Catalysed by orotate phosphoribosyltransferase: E3O41_13045.
6) Orotidine 5'-phosphate <=> UMP. Orotidine 5'-phosphate <=> UMP + CO2 (R00965, EC 4.1.1.23). Catalysed by orotidine-5'-phosphate decarboxylase: pyrF (E3O41_06515).

[Reaction sequence 44]
1) 5-Amino-6-(1-D-ribitylamino)uracil <=> 5-Amino-5-(4-hydroxybenzyl)-6-(D-ribitylimino)-5,6-dihydrouracil. 5-Amino-6-(1-D-ribitylamino)uracil + L-Tyrosine + S-Adenosyl-L-methionine <=> 5-Amino-5-(4-hydroxybenzyl)-6-(D-ribitylimino)-5,6-dihydrouracil + Iminoglycine + L-Methionine + 5'-Deoxyadenosine (R12161, EC 2.5.1.147). Catalysed by FO synthase: cofG (E3O41_12525).
2) 5-Amino-5-(4-hydroxybenzyl)-6-(D-ribitylimino)-5,6-dihydrouracil <=> 7,8-Didemethyl-8-hydroxy-5-deazariboflavin. 5-Amino-5-(4-hydroxybenzyl)-6-(D-ribitylimino)-5,6-dihydrouracil + S-Adenosyl-L-methionine <=> 7,8-Didemethyl-8-hydroxy-5-deazariboflavin + Ammonia + L-Methionine + 5'-Deoxyadenosine (R12162, EC 4.3.1.32). Catalysed by FO synthase: cofG.
3) New starting compound: (2S)-2-Phospholactate <=> (2S)-Lactyl-2-diphospho-5'-guanosine. (2S)-2-Phospholactate + GTP <=> (2S)-Lactyl-2-diphospho-5'-guanosine + Diphosphate (R09397, EC 2.7.7.68). Catalysed by 2-phospho-L-lactate/phosphoenolpyruvate guanylyltransferase: E3O41_12540.
4) (2S)-Lactyl-2-diphospho-5'-guanosine + 7,8-Didemethyl-8-hydroxy-5-deazariboflavin <=> Coenzyme F420-0. 7,8-Didemethyl-8-hydroxy-5-deazariboflavin + (2S)-Lactyl-2-diphospho-5'-guanosine <=> Coenzyme F420-0 + GMP (R09398, EC 2.7.8.28). Catalysed by LPPG:FO 2-phospho-L-lactate transferase: cofD (E3O41_07825).
5) Coenzyme F420-0 <=> Coenzyme F420-1. Coenzyme F420-0 + GTP + L-Glutamate <=> Coenzyme F420-1 + GDP + Orthophosphate (R09399, EC 6.3.2.31). Catalysed by coenzyme F420-0:L-glutamate ligase / coenzyme F420-1:gamma-L-glutamate ligase: cofE (E3O41_12430).
6) Coenzyme F420-1 <=> Coenzyme F420. Coenzyme F420-1 + GTP + L-Glutamate <=> Coenzyme F420 + GDP + Orthophosphate (R09400, EC 6.3.2.34). Catalysed by coenzyme F420-0:L-glutamate ligase / coenzyme F420-1:gamma-L-glutamate ligase: cofE.

[Reaction sequence 45 (genes listed for only part of it)]
1) p-Xylene <=> 4-Methylbenzyl alcohol. Reaction R05288. No gene is listed for this step.
2) 4-Methylbenzyl alcohol <=> p-Tolualdehyde. 4-Methylbenzyl alcohol + NAD+ <=> p-Tolualdehyde + NADH + H+ (R05282, EC 1.1.1.90). Catalysed by aryl-alcohol dehydrogenase: E3O41_00655, E3O41_03695, E3O41_05895.
3) p-Tolualdehyde <=> Toluate. p-Tolualdehyde + NADP+ + H2O <=> Toluate + NADPH + H+ (R05289, EC 1.2.1.28). Catalysed by benzaldehyde dehydrogenase (NAD): E3O41_12900.
4) New starting compound: o-Xylene <=> 2-Methylbenzyl alcohol. Reaction R05442. No gene is listed for this step.
5) 2-Methylbenzyl alcohol <=> 2-Methylbenzaldehyde. 2-Methylbenzyl alcohol + NAD+ <=> 2-Methylbenzaldehyde + NADH + H+ (R05348, EC 1.1.1.90). Catalysed by aryl-alcohol dehydrogenase: E3O41_00655, E3O41_03695, E3O41_05895.
6) 2-Methylbenzaldehyde <=> o-Toluate. 2-Methylbenzaldehyde + NADP+ + H2O <=> o-Toluate + NADPH + H+ (R05663, EC 1.2.1.28). Catalysed by benzaldehyde dehydrogenase (NAD): E3O41_12900.
7) New starting compound: m-Xylene <=> 3-Methylbenzyl alcohol. Reaction R05443. No gene is listed for this step.
8) 3-Methylbenzyl alcohol <=> 3-Methylbenzaldehyde. 3-Methylbenzyl alcohol + NAD+ <=> 3-Methylbenzaldehyde + NADH + H+ (R05347, EC 1.1.1.90). Catalysed by aryl-alcohol dehydrogenase: E3O41_00655, E3O41_03695, E3O41_05895.
9) 3-Methylbenzaldehyde <=> m-Methylbenzoate. 3-Methylbenzaldehyde + NADP+ + H2O <=> m-Methylbenzoate + NADPH + H+ (R05664, EC 1.2.1.28). Catalysed by benzaldehyde dehydrogenase (NAD): E3O41_12900.

[Reaction sequence 46 (genes listed for only part of it)]
1) Chorismate <=> Anthranilate. Reaction R00985 or R00986. No gene is listed for this step.
2) Anthranilate <=> N-(5-Phospho-D-ribosyl)anthranilate. N-(5-Phospho-D-ribosyl)anthranilate + Diphosphate <=> Anthranilate + 5-Phospho-alpha-D-ribose 1-diphosphate (R01073, EC 2.4.2.18). Catalysed by anthranilate phosphoribosyltransferase: trpD (E3O41_08065).
3) N-(5-Phospho-D-ribosyl)anthranilate <=> 1-(2-Carboxyphenylamino)-1-deoxy-D-ribulose 5-phosphate (R03509, EC 5.3.1.24). Catalysed by phosphoribosyl isomerase A: priA.
4) 1-(2-Carboxyphenylamino)-1-deoxy-D-ribulose 5-phosphate <=> Indoleglycerol phosphate. 1-(2-Carboxyphenylamino)-1-deoxy-D-ribulose 5-phosphate <=> Indoleglycerol phosphate + CO2 + H2O (R03508, EC 4.1.1.48). Catalysed by indole-3-glycerol phosphate synthase: trpC (E3O41_06590).
5) Indoleglycerol phosphate <=> L-Tryptophan. L-Serine + Indoleglycerol phosphate <=> L-Tryptophan + D-Glyceraldehyde 3-phosphate + H2O (R02722, EC 4.2.1.20). Catalysed by tryptophan synthase alpha chain: E3O41_06600; tryptophan synthase beta chain: trpB (E3O41_06595).

[Reaction sequence 47 (genes listed for only part of it)]
1) Xanthine <=> Urate. Reaction R02103 or R02107. No gene is listed for this step.
2) Urate <=> 5-Hydroxyisourate. Urate + NADH + H+ + Oxygen <=> 5-Hydroxyisourate + NAD+ + H2O (R09514, EC 1.14.13.113). Catalysed by FAD-dependent urate hydroxylase: hpxO (E3O41_10165).
3) 5-Hydroxyisourate <=> 5-Hydroxy-2-oxo-4-ureido-2,5-dihydro-1H-imidazole-5-carboxylate. 5-Hydroxyisourate + H2O <=> 5-Hydroxy-2-oxo-4-ureido-2,5-dihydro-1H-imidazole-5-carboxylate (R06601, EC 3.5.2.17). Catalysed by 5-hydroxyisourate hydrolase: uraH (E3O41_10170).
4) 5-Hydroxy-2-oxo-4-ureido-2,5-dihydro-1H-imidazole-5-carboxylate <=> (S)-Allantoin. 5-Hydroxy-2-oxo-4-ureido-2,5-dihydro-1H-imidazole-5-carboxylate <=> (S)-Allantoin + CO2 (R06604, EC 4.1.1.97). Catalysed by 2-oxo-4-hydroxy-4-carboxy-5-ureidoimidazoline decarboxylase: uraD (E3O41_10175).
5) (S)-Allantoin <=> Allantoate. (S)-Allantoin + H2O <=> Allantoate (R02425, EC 3.5.2.5). Catalysed by allantoinase: allB (E3O41_01310).
6) Allantoate <=> Urea. Reaction R02422. No gene is listed for this step.

[Reaction sequence 48 (genes listed for only part of it)]
1) Acetyl-CoA <=> Malonyl-CoA. ATP + Acetyl-CoA + HCO3- <=> ADP + Orthophosphate + Malonyl-CoA (R00742, EC 6.4.1.2). Catalysed by acetyl-CoA/propionyl-CoA/long-chain acyl-CoA carboxylase, biotin carboxylase, biotin carboxyl carrier protein: E3O41_01430, E3O41_03900.
2) Malonyl-CoA <=> Malonyl-[acyl-carrier protein]. Malonyl-CoA + Acyl-carrier protein <=> CoA + Malonyl-[acyl-carrier protein] (R01626, EC 2.3.1.39). Catalysed by [acyl-carrier-protein] S-malonyltransferase: E3O41_06950.
3) From the substrate of step 1: Acetyl-CoA <=> Acetyl-[acyl-carrier protein]. Reaction R01624. No gene is listed for this step.
4) Acetyl-[acyl-carrier protein] + Malonyl-[acyl-carrier protein] <=> Acetoacetyl-[acp]. Acetyl-[acyl-carrier protein] + Malonyl-[acyl-carrier protein] <=> Acetoacetyl-[acp] + CO2 + Acyl-carrier protein (R04355, EC 2.3.1.179). Catalysed by 3-oxoacyl-[acyl-carrier-protein] synthase II: E3O41_06965.
* Alternative to steps 3-4: Acetyl-CoA + Malonyl-[acyl-carrier protein] <=> Acetoacetyl-[acp]. Acetyl-CoA + Malonyl-[acyl-carrier protein] <=> Acetoacetyl-[acp] + CoA + CO2 (R10707, EC 2.3.1.180). Catalysed by 3-oxoacyl-[acyl-carrier-protein] synthase III: E3O41_06955.

[Reaction sequence 49 (genes listed for only part of it)]
1) D-Gluconic acid <=> 2-Dehydro-3-deoxy-D-gluconate. Reaction R01538. No gene is listed for this step.
2) 2-Dehydro-3-deoxy-D-gluconate <=> 2-Dehydro-3-deoxy-6-phospho-D-gluconate. ATP + 2-Dehydro-3-deoxy-D-gluconate <=> ADP + 2-Dehydro-3-deoxy-6-phospho-D-gluconate (R01541, EC 2.7.1.45). Catalysed by 2-dehydro-3-deoxygluconokinase: E3O41_12975.
3) 2-Dehydro-3-deoxy-6-phospho-D-gluconate <=> D-Glyceraldehyde 3-phosphate + Pyruvate (R05605, EC 4.1.2.14). Catalysed by 2-dehydro-3-deoxyphosphogluconate aldolase / (4S)-4-hydroxy-2-oxoglutarate aldolase: eda (E3O41_04315), eda (E3O41_12970).
4) D-Glyceraldehyde 3-phosphate <=> 3-Phospho-D-glyceroyl phosphate. Reaction R01061 (E3O41_02315, gap), as in step 6 of reaction sequence 5.
5) 3-Phospho-D-glyceroyl phosphate <=> 3-Phospho-D-glycerate. Reaction R01512 (E3O41_06050), as in step 7 of reaction sequence 5.

[Reaction sequence 50 (genes listed for only part of it)]
1) GTP <=> (8S)-3',8-Cyclo-7,8-dihydroguanosine 5'-triphosphate. GTP + S-Adenosyl-L-methionine + Reduced acceptor <=> (8S)-3',8-Cyclo-7,8-dihydroguanosine 5'-triphosphate + 5'-Deoxyadenosine + L-Methionine + Acceptor (R09394, EC 4.1.99.22). Catalysed by GTP 3',8-cyclase: moaA (E3O41_07225).
2) (8S)-3',8-Cyclo-7,8-dihydroguanosine 5'-triphosphate <=> Precursor Z. (8S)-3',8-Cyclo-7,8-dihydroguanosine 5'-triphosphate + H2O <=> Precursor Z + Diphosphate (R11372, EC 4.6.1.17). Catalysed by cyclic pyranopterin monophosphate synthase: moaC (E3O41_07255).
3) Precursor Z <=> Molybdopterin. Precursor Z + 2 Thiocarboxy-[sulfur-carrier protein] <=> Molybdopterin + 2 Sulfur-carrier protein (R09395, EC 2.8.1.12). Catalysed by molybdopterin synthase catalytic subunit: E3O41_07275.
4) Molybdopterin <=> Adenylated molybdopterin. Reaction R09726. No gene is listed for this step.
5) Adenylated molybdopterin <=> Molybdoenzyme molybdenum cofactor. Adenylated molybdopterin + Molybdate <=> Molybdoenzyme molybdenum cofactor + AMP + H2O (R09735, EC 2.10.1.1). Catalysed by molybdopterin molybdotransferase: E3O41_07250.

[Reaction sequence 51]
1) L-Ornithine <=> L-Glutamate 5-semialdehyde. L-Ornithine + 2-Oxoglutarate <=> L-Glutamate 5-semialdehyde + L-Glutamate (R00667, EC 2.6.1.13). Catalysed by ornithine--oxo-acid transaminase: rocD (E3O41_12310).
2) L-Glutamate 5-semialdehyde <=> (S)-1-Pyrroline-5-carboxylate. L-Glutamate 5-semialdehyde <=> (S)-1-Pyrroline-5-carboxylate + H2O (R03314). Non-enzymatic.
3) (S)-1-Pyrroline-5-carboxylate <=> L-Proline. L-Proline + NAD+ <=> (S)-1-Pyrroline-5-carboxylate + NADH + H+ (R01248, EC 1.5.1.2). Catalysed by pyrroline-5-carboxylate reductase: E3O41_11270. Alternatively: Reaction R01251 (E3O41_11270), as in step 4 of reaction sequence 30.
4) L-Proline <=> (S)-1-Pyrroline-5-carboxylate. Reaction R01253 (E3O41_04450, E3O41_12420), as in step 1 of reaction sequence 34.

[Reaction sequence 52 (genes listed for only part of it)]
1) AMP <=> IMP. Reaction R00181. No gene is listed for this step.
2) IMP <=> Inosine. IMP + H2O <=> Inosine + Orthophosphate (R01126, EC 3.1.3.5). Catalysed by 5'-nucleotidase: E3O41_13035.
3) From the substrate of step 1: AMP <=> Adenosine. AMP + H2O <=> Adenosine + Orthophosphate (R00183, EC 3.1.3.5). Catalysed by 5'-nucleotidase: E3O41_13035.
4) Adenosine <=> Inosine. Adenosine + H2O <=> Inosine + Ammonia (R01560, EC 3.5.4.4). Catalysed by adenosine deaminase: E3O41_03840.
5) Inosine <=> Hypoxanthine. Inosine + Orthophosphate <=> Hypoxanthine + alpha-D-Ribose 1-phosphate (R01863, EC 2.4.2.1). Catalysed by purine-nucleoside phosphorylase: E3O41_03890.
6) Hypoxanthine <=> Xanthine. Reaction R01768 or R01769. No gene is listed for this step.
7) Xanthine <=> Urate. Reaction R02103 or R02107. No gene is listed for this step.

[Reaction sequence 53]
1) Chorismate <=> Prephenate (R01715, EC 5.4.99.5). Catalysed by chorismate mutase: E3O41_00535.
2) Prephenate <=> Phenylpyruvate. Prephenate <=> Phenylpyruvate + H2O + CO2 (R01373, EC 4.2.1.51). Catalysed by prephenate dehydratase: pheA (E3O41_12220).
3) Phenylpyruvate <=> L-Phenylalanine. L-Phenylalanine + 2-Oxoglutarate <=> Phenylpyruvate + L-Glutamate (R00694, EC 2.6.1.1, 2.6.1.9). Catalysed by aspartate aminotransferase: E3O41_10690; histidinol-phosphate aminotransferase: E3O41_01020, E3O41_09345.

[Reaction sequence 54]
1) Chorismate <=> Prephenate. Reaction R01715 (E3O41_00535), as in step 1 of reaction sequence 53.
2) Prephenate <=> 3-(4-Hydroxyphenyl)pyruvate. Prephenate + NAD+ <=> 3-(4-Hydroxyphenyl)pyruvate + CO2 + NADH + H+ (R01728, EC 1.3.1.12). Catalysed by prephenate dehydrogenase: E3O41_09135.
3) 3-(4-Hydroxyphenyl)pyruvate <=> L-Tyrosine. L-Tyrosine + 2-Oxoglutarate <=> 3-(4-Hydroxyphenyl)pyruvate + L-Glutamate (R00734, EC 2.6.1.1, 2.6.1.9). Catalysed by aspartate aminotransferase: E3O41_10690; histidinol-phosphate aminotransferase: E3O41_01020, E3O41_09345.

[Reaction sequence 55 (genes listed for only part of it)]
1) L-Glutamate <=> 4-Aminobutanoate. Reaction R00261. No gene is listed for this step.
2) 4-Aminobutanoate <=> Succinate semialdehyde. 4-Aminobutanoate + 2-Oxoglutarate <=> Succinate semialdehyde + L-Glutamate (R01648, EC 2.6.1.19). Catalysed by 4-aminobutyrate aminotransferase / (S)-3-amino-2-methylpropionate transaminase / 5-aminovalerate transaminase: gabT (E3O41_10680).
3) Succinate semialdehyde <=> Succinate. Succinate semialdehyde + NAD+ + H2O <=> Succinate + NADH + H+ (R00713, EC 1.2.1.16). Catalysed by succinate-semialdehyde dehydrogenase / glutarate-semialdehyde dehydrogenase: E3O41_10670, E3O41_10675. Alternatively: Succinate semialdehyde + NADP+ + H2O <=> Succinate + NADPH + H+ (R00714, EC 1.2.1.16, 1.2.1.79). Catalysed by succinate-semialdehyde dehydrogenase / glutarate-semialdehyde dehydrogenase: E3O41_10670, E3O41_10675.

[Reaction sequence 56]
1) Dimethylallyl diphosphate + Isopentenyl diphosphate <=> Geranyl diphosphate. Dimethylallyl diphosphate + Isopentenyl diphosphate <=> Diphosphate + Geranyl diphosphate (R01658, EC 2.5.1.1). Catalysed by geranylgeranyl diphosphate synthase, type I: E3O41_09015.
2) Geranyl diphosphate + Isopentenyl diphosphate <=> trans,trans-Farnesyl diphosphate. Geranyl diphosphate + Isopentenyl diphosphate <=> Diphosphate + trans,trans-Farnesyl diphosphate (R02003, EC 2.5.1.10). Catalysed by geranylgeranyl diphosphate synthase, type I: E3O41_09015.
3) trans,trans-Farnesyl diphosphate + Isopentenyl diphosphate <=> Geranylgeranyl diphosphate. trans,trans-Farnesyl diphosphate + Isopentenyl diphosphate <=> Diphosphate + Geranylgeranyl diphosphate (R02061, EC 2.5.1.29). Catalysed by geranylgeranyl diphosphate synthase, type I: E3O41_09015.

[Reaction sequence 57 (genes listed for only part of it)]
1) Tetrahydrofolate <=> 5,10-Methylenetetrahydrofolate. 5,10-Methylenetetrahydrofolate + Glycine + H2O <=> Tetrahydrofolate + L-Serine (R00945, EC 2.1.2.1). Catalysed by glycine hydroxymethyltransferase: E3O41_10525.
2) 5,10-Methylenetetrahydrofolate <=> 5,10-Methenyltetrahydrofolate. 5,10-Methylenetetrahydrofolate + NADP+ <=> 5,10-Methenyltetrahydrofolate + NADPH (R01220, EC 1.5.1.5). Catalysed by methylenetetrahydrofolate dehydrogenase (NADP+) / methenyltetrahydrofolate cyclohydrolase: E3O41_10520.
3) 5,10-Methenyltetrahydrofolate <=> 10-Formyltetrahydrofolate. 5,10-Methenyltetrahydrofolate + H2O <=> 10-Formyltetrahydrofolate + H+ (R01655, EC 3.5.4.9). Catalysed by methylenetetrahydrofolate dehydrogenase (NADP+) / methenyltetrahydrofolate cyclohydrolase: E3O41_10520.
4) 10-Formyltetrahydrofolate <=> Tetrahydrofolate. Reaction R00943. No gene is listed for this step.

[Reaction sequence 58 (genes listed for only part of it)]
1) Pyruvate <=> (R)-2-Methylmalate. Reaction R07399. No gene is listed for this step.
2) (R)-2-Methylmalate <=> 2-Methylmaleate. (R)-2-Methylmalate <=> 2-Methylmaleate + H2O (R03896, EC 4.2.1.35). Catalysed by 3-isopropylmalate/(R)-2-methylmalate dehydratase large subunit: leuC; 3-isopropylmalate/(R)-2-methylmalate dehydratase small subunit: leuD.
3) 2-Methylmaleate <=> D-erythro-3-Methylmalate. 2-Methylmaleate + H2O <=> D-erythro-3-Methylmalate (R03898, EC 4.2.1.35). Catalysed by 3-isopropylmalate/(R)-2-methylmalate dehydratase large subunit: leuC; 3-isopropylmalate/(R)-2-methylmalate dehydratase small subunit: leuD.
4) D-erythro-3-Methylmalate <=> 2-Oxobutanoate. 2-Oxobutanoate + CO2 + NADH + H+ <=> D-erythro-3-Methylmalate + NAD+ (R00994, EC 1.1.1.85). Catalysed by 3-isopropylmalate dehydrogenase: E3O41_08030.

[Reaction sequence 59 (genes listed for only part of it)]
1) D-Glucose 1-phosphate <=> ADP-glucose. ATP + D-Glucose 1-phosphate <=> Diphosphate + ADP-glucose (R00948, EC 2.7.7.27). Catalysed by glucose-1-phosphate adenylyltransferase: glgC (E3O41_07785).
2) ADP-glucose <=> Amylose. Reaction R02421. No gene is listed for this step.
3) Amylose <=> Starch (R02110, EC 2.4.1.18). Catalysed by 1,4-alpha-glucan branching enzyme: glgB (E3O41_01270).
4) Starch <=> Maltodextrin. Starch + n H2O <=> (n+1) Maltodextrin (R11261, EC 3.2.1.68). Catalysed by isoamylase: glgX (E3O41_01240).
5) Maltodextrin <=> 1-alpha-D-[(1->4)-alpha-D-Glucosyl](n-1)-alpha-D-glucopyranoside. Reaction R01824. No gene is listed for this step.
6) 1-alpha-D-[(1->4)-alpha-D-Glucosyl](n-1)-alpha-D-glucopyranoside <=> alpha,alpha-Trehalose. Reaction R11256. No gene is listed for this step.

[Reaction sequence 60 (genes listed for only part of it)]
1) L-Methionine <=> S-Adenosyl-L-methionine. Orthophosphate + Diphosphate + S-Adenosyl-L-methionine <=> ATP + L-Methionine + H2O (R00177, EC 2.5.1.6). Catalysed by S-adenosylmethionine synthetase: E3O41_06530.
2) S-Adenosyl-L-methionine <=> S-Adenosyl-L-homocysteine. Reaction R10404. No gene is listed for this step.
3) S-Adenosyl-L-homocysteine <=> S-Ribosyl-L-homocysteine. S-Adenosyl-L-homocysteine + H2O <=> S-Ribosyl-L-homocysteine + Adenine (R00194, EC 3.2.2.9). Catalysed by adenosylhomocysteine nucleosidase: mtnN (E3O41_11380).
4) S-Ribosyl-L-homocysteine <=> L-Homocysteine. S-Ribosyl-L-homocysteine <=> (S)-4,5-Dihydroxypentane-2,3-dione + L-Homocysteine (R01291, EC 4.4.1.21). Catalysed by S-ribosylhomocysteine lyase: E3O41_05185.
5) L-Homocysteine <=> L-Cystathionine. Reaction R10305. No gene is listed for this step.
6) L-Cystathionine <=> L-Cysteine. Reaction R01001. No gene is listed for this step.

[Reaction sequence 61 (genes listed for only part of it)]
1) GMP <=> Guanosine. GMP + H2O <=> Guanosine + Orthophosphate (R01227, EC 3.1.3.5). Catalysed by 5'-nucleotidase: E3O41_13035.
2) Guanosine <=> Guanine. Guanosine + Orthophosphate <=> Guanine + alpha-D-Ribose 1-phosphate (R02147, EC 2.4.2.1). Catalysed by purine-nucleoside phosphorylase: E3O41_03890.
3) Guanine <=> Xanthine. Guanine + H2O <=> Xanthine + Ammonia (R01676, EC 3.5.4.3). Catalysed by guanine deaminase: E3O41_10100.
4) Xanthine <=> Urate. Reaction R02103 or R02107. No gene is listed for this step.

[Reaction sequence 62 (genes listed for only part of it)]
1) Toluene <=> Benzyl alcohol. Reaction R02550. No gene is listed for this step.
2) Benzyl alcohol <=> Benzaldehyde. Benzyl alcohol + NAD+ <=> Benzaldehyde + NADH + H+ (R01763, EC 1.1.1.90). Catalysed by aryl-alcohol dehydrogenase: E3O41_00655, E3O41_03695, E3O41_05895.
3) Benzaldehyde <=> Benzoate. Benzaldehyde + NAD+ + H2O <=> Benzoate + NADH + H+ (R01419, EC 1.2.1.28). Catalysed by benzaldehyde dehydrogenase (NAD): E3O41_12900.

[Reaction sequence 63]
1) Starch <=> D-Glucose 1-phosphate. Starch + Orthophosphate <=> Amylose + D-Glucose 1-phosphate (R02111, EC 2.4.1.1). Catalysed by glycogen phosphorylase: E3O41_01245.
2) D-Glucose 1-phosphate <=> D-Glucose 6-phosphate (R08639, EC 5.4.2.2). Catalysed by phosphoglucomutase: E3O41_12230.

[Further reactions]
* Acetoacetyl-[acp] <=> (3R)-3-Hydroxybutanoyl-[acyl-carrier protein]. (3R)-3-Hydroxybutanoyl-[acyl-carrier protein] + NADP+ <=> Acetoacetyl-[acp] + NADPH + H+ (R04533, EC 1.1.1.100). Catalysed by 3-oxoacyl-[acyl-carrier protein] reductase: E3O41_00325, E3O41_08675, E3O41_08680, E3O41_11405.
* Butyryl-[acp] + Malonyl-[acyl-carrier protein] <=> 3-Oxohexanoyl-[acp]. Butyryl-[acp] + Malonyl-[acyl-carrier protein] <=> 3-Oxohexanoyl-[acp] + CO2 + Acyl-carrier protein (R04952, EC 2.3.1.179). Catalysed by 3-oxoacyl-[acyl-carrier-protein] synthase II: E3O41_06965.
* 3-Oxohexanoyl-[acp] <=> (3R)-3-Hydroxyhexanoyl-[acyl-carrier protein]. (3R)-3-Hydroxyhexanoyl-[acyl-carrier protein] + NADP+ <=> 3-Oxohexanoyl-[acp] + NADPH + H+ (R04953, EC 1.1.1.100). Catalysed by 3-oxoacyl-[acyl-carrier protein] reductase: E3O41_00325, E3O41_08675, E3O41_08680, E3O41_11405.
* Hexanoyl-[acp] + Malonyl-[acyl-carrier protein] <=> 3-Oxooctanoyl-[acp]. Hexanoyl-[acp] + Malonyl-[acyl-carrier protein] <=> 3-Oxooctanoyl-[acp] + CO2 + Acyl-carrier protein (R04957, EC 2.3.1.179). Catalysed by 3-oxoacyl-[acyl-carrier-protein] synthase II: E3O41_06965.
* 3-Oxooctanoyl-[acp] <=> (3R)-3-Hydroxyoctanoyl-[acyl-carrier protein]. (3R)-3-Hydroxyoctanoyl-[acyl-carrier protein] + NADP+ <=> 3-Oxooctanoyl-[acp] + NADPH + H+ (R04536, EC 1.1.1.100). Catalysed by 3-oxoacyl-[acyl-carrier protein] reductase: E3O41_00325, E3O41_08675, E3O41_08680, E3O41_11405.
* Octanoyl-[acp] + Malonyl-[acyl-carrier protein] <=> 3-Oxodecanoyl-[acp]. Octanoyl-[acp] + Malonyl-[acyl-carrier protein] <=> 3-Oxodecanoyl-[acp] + CO2 + Acyl-carrier protein (R04960, EC 2.3.1.179). Catalysed by 3-oxoacyl-[acyl-carrier-protein] synthase II: E3O41_06965.
* 3-Oxodecanoyl-[acp] <=> (3R)-3-Hydroxydecanoyl-[acyl-carrier protein]. (3R)-3-Hydroxydecanoyl-[acyl-carrier protein] + NADP+ <=> 3-Oxodecanoyl-[acp] + NADPH (R04534, EC 1.1.1.100). Catalysed by 3-oxoacyl-[acyl-carrier protein] reductase: E3O41_00325, E3O41_08675, E3O41_08680, E3O41_11405.
* Decanoyl-[acp] + Malonyl-[acyl-carrier protein] <=> 3-Oxododecanoyl-[acp]. Decanoyl-[acp] + Malonyl-[acyl-carrier protein] <=> 3-Oxododecanoyl-[acp] + CO2 + Acyl-carrier protein (R04963, EC 2.3.1.179). Catalysed by 3-oxoacyl-[acyl-carrier-protein] synthase II: E3O41_06965.

This pathway is Metabolic pathways - Microbacterium sediminis.
KEGG pathway msed01100
